Aminoacyl-tRNA biosynthesis in Rhizobium leguminosarum bv. trifolii (strain WSM2304)
Subsystem of Path2Models BMID000000140378, a genome-scale metabolic model of Rhizobium leguminosarum bv. trifolii (strain WSM2304). It holds 26 reactions and 52 genes.
The model assigns no subsystems; reactions are grouped by the KEGG pathway of their KEGG reaction, so a group may be only a fragment of its pathway. Arrows are two-way because the pipeline did not curate directions.

reaction | equation | compartment | EC | gene rule | PMID
selenophosphate:L-seryl-tRNASec selenium transferase | H(+) + phosphate + L-selenocysteinyl-tRNA(Sec) <=> selenophosphate + L-seryl-tRNA(Sec) | intracellular | 2.9.1.1 | Rleg2_5759 | -
L-serine:tRNASec ligase (AMP-forming) | H(+) + ATP + L-serine + tRNA(Sec) <=> diphosphate(3-) + AMP + L-seryl-tRNA(Sec) | intracellular | 6.1.1.11 | Rleg2_1490 or MetaCyc_GJB3_1511_MONOMER | -
L-glutamate:tRNA(Glu) ligase (AMP-forming) | ATP + L-glutamate + tRNA(Glu) <=> diphosphate(3-) + AMP + L-glutamyl-tRNA(Glu) | intracellular | 6.1.1.17, 6.1.1.24 | Rleg2_3419 or MetaCyc_GJB3_3465_MONOMER | -
Glu-tRNA(Gln):L-glutamine amido-ligase(ADP-forming) | H2O + ATP + L-glutamine zwitterion + L-glutamyl-tRNA(Glu) <=> 2 H(+) + ADP + L-glutamate + Gln-tRNA(Gln) + phosphate | intracellular | 6.3.5.7 | Rleg2_1520 or Rleg2_1521 or Rleg2_1528 or Rleg2_5792 or MetaCyc_GJB3_1542_MONOMER or MetaCyc_GJB3_1543_MONOMER or MetaCyc_GJB3_1550_MONOMER | -
L-Glutamine:tRNA(Gln) ligase (AMP-forming) | H(+) + diphosphate(3-) + AMP + Gln-tRNA(Gln) <=> ATP + L-glutamine zwitterion + tRNA(Gln) | intracellular | 6.1.1.18 | - | -
Asp-tRNA(Asn):L-glutamine amido-ligase (ADP-forming) | H2O + ATP + L-glutamine zwitterion + L-aspartyl-tRNA(Asn) <=> 2 H(+) + ADP + L-glutamate + Asn-tRNA(Asn) + phosphate | intracellular | 6.3.5.6 | Rleg2_1520 or Rleg2_1521 or Rleg2_1528 or Rleg2_5792 | -
L-Asparagine:tRNA(Asn) ligase (AMP-forming) | H(+) + diphosphate(3-) + AMP + Asn-tRNA(Asn) <=> L-asparagine zwitterion + ATP + tRNA(Asn) | intracellular | 6.1.1.22 | - | -
L-Glutamate:tRNA(Gln) ligase (AMP-forming) | H(+) + ATP + tRNA(Gln) + L-glutamate <=> diphosphate(3-) + AMP + L-glutamyl-tRNA(Glu) | intracellular | 6.1.1.24 | MetaCyc_GJB3_3465_MONOMER | -
L-Isoleucine:tRNA(Ile) ligase (AMP-forming) | H(+) + diphosphate(3-) + AMP + L-isoleucyl-tRNA(Ile) <=> L-isoleucine zwitterion + ATP + tRNA(Ile) | intracellular | 6.1.1.5 | Rleg2_0474 or MetaCyc_GJB3_481_MONOMER | -
L-Histidine:tRNA(His) ligase (AMP-forming) | H(+) + diphosphate(3-) + AMP + L-histidyl-tRNA(His) <=> L-histidine zwitterion + ATP + tRNA(His) | intracellular | 6.1.1.21 | Rleg2_0464 or MetaCyc_GJB3_471_MONOMER | -
L-Phenylalanine:tRNA(Ala) ligase (AMP-forming) | H(+) + diphosphate(3-) + AMP + L-phenylalanyl-tRNA(Phe) <=> ATP + tRNA(Phe) + L-phenylalanine | intracellular | 6.1.1.20 | Rleg2_4270 or Rleg2_4271 or MetaCyc_GJB3_4336_MONOMER or MetaCyc_GJB3_4337_MONOMER | -
L-Arginine:tRNA(Arg) ligase (AMP-forming) | 2 H(+) + diphosphate(3-) + AMP + Arg-tRNA(Arg) <=> ATP + L-argininium(1+) + tRNA(Arg) | intracellular | 6.1.1.19 | Rleg2_1482 or MetaCyc_GJB3_1503_MONOMER | -
L-Cysteine:tRNA(Cys) ligase (AMP-forming) | H(+) + ATP + L-cysteine zwitterion + tRNA(Cys) <=> diphosphate(3-) + AMP + L-cysteinyl-tRNA(Cys) | intracellular | 6.1.1.16 | Rleg2_1038 or MetaCyc_GJB3_1048_MONOMER | -
glycine:tRNA(Gly) ligase (AMP-forming) | H(+) + diphosphate(3-) + AMP + glycyl-tRNA(Gly) <=> glycine + ATP + tRNA(Gly) | intracellular | 6.1.1.14 | Rleg2_0529 or Rleg2_0538 or Rleg2_1978 or MetaCyc_GJB3_536_MONOMER or MetaCyc_GJB3_545_MONOMER | -
L-Aspartate:tRNA(Asp) ligase (AMP-forming) | ATP + L-aspartate(1-) + tRNA(Asp) <=> diphosphate(3-) + AMP + L-aspartyl-tRNA(Asn) | intracellular | 6.1.1.12, 6.1.1.23 | Rleg2_1104 or MetaCyc_GJB3_1114_MONOMER | -
L-Serine:tRNA(Ser) ligase (AMP-forming) | H(+) + diphosphate(3-) + AMP + L-seryl-tRNA(Ser) <=> ATP + L-serine + tRNA(Ser) | intracellular | 6.1.1.11 | Rleg2_1490 or MetaCyc_GJB3_1511_MONOMER | -
L-Methionine:tRNAMet ligase (AMP-forming) | H(+) + diphosphate(3-) + AMP + Met-tRNA(Met) <=> ATP + L-methionine zwitterion + tRNA(Met) | intracellular | 6.1.1.10 | Rleg2_1802 or MetaCyc_GJB3_1831_MONOMER | -
L-Valine:tRNAVal ligase (AMP-forming) | H(+) + diphosphate(3-) + AMP + L-valyl-tRNA(Val) <=> L-valine zwitterion + ATP + tRNA(Val) | intracellular | 6.1.1.9 | Rleg2_1475 or MetaCyc_GJB3_1496_MONOMER | -
L-Alanine:tRNA(Ala) ligase (AMP-forming) | H(+) + diphosphate(3-) + AMP + Ala-tRNA(Ala) <=> ATP + L-alanine zwitterion + tRNA(Ala) | intracellular | 6.1.1.7 | Rleg2_1957 or MetaCyc_GJB3_1988_MONOMER | -
L-Lysine:tRNALys ligase (AMP-forming) | H(+) + ATP + L-lysinium(1+) + MNXM95609 <=> diphosphate(3-) + AMP + L-lysyl-tRNA(Lys) | intracellular | 6.1.1.6 | Rleg2_3420 or Rleg2_3798 or MetaCyc_GJB3_3466_MONOMER or MetaCyc_GJB3_3853_MONOMER | -
L-Leucine:tRNA(Leu) ligase (AMP-forming) | H(+) + diphosphate(3-) + AMP + Leu-tRNA(Leu) <=> L-leucine zwitterion + ATP + tRNA(Leu) | intracellular | 6.1.1.4 | Rleg2_3924 or MetaCyc_GJB3_3980_MONOMER | -
L-Threonine:tRNA(Thr) ligase (AMP-forming) | H(+) + diphosphate(3-) + AMP + L-threonyl-tRNA(Thr) <=> L-threonine zwitterion + ATP + tRNA(Thr) | intracellular | 6.1.1.3 | Rleg2_1845 or MetaCyc_GJB3_1875_MONOMER | -
L-Tryptophan -tRNA(Trp) ligase (AMP-forming) | H(+) + diphosphate(3-) + AMP + L-tryptophyl-tRNA(Trp) <=> ATP + tRNA(Trp) + L-tryptophan zwitterion | intracellular | 6.1.1.2 | Rleg2_0026 or MetaCyc_GJB3_26_MONOMER | -
L-Tyrosine:tRNA(Tyr) ligase (AMP-forming) | H(+) + diphosphate(3-) + AMP + L-tyrosyl-tRNA(Tyr) <=> ATP + L-tyrosine zwitterion + tRNA(Tyr) | intracellular | 6.1.1.1 | Rleg2_1906 or MetaCyc_GJB3_1937_MONOMER | -
L-proline:tRNA(Pro) ligase (AMP-forming) | H(+) + diphosphate(3-) + AMP + L-prolyl-tRNA(Pro) <=> L-proline + ATP + tRNA(Pro) | intracellular | 6.1.1.15 | Rleg2_1279 or MetaCyc_GJB3_1294_MONOMER | -
10-Formyltetrahydrofolate:L-methionyl-tRNA N-formyltransferase | (6S)-5,6,7,8-tetrahydrofolate + N-formylmethionyl-tRNA(fMet) <=> 10-formyltetrahydrofolate(2-) + Met-tRNA(Met) | intracellular | 2.1.2.9 | Rleg2_0058 | -